Phenylpropanoid biosynthesis in Escherichia coli (strain K12 / MC4100 / BW2952)
Subsystem of Path2Models BMID000000140983, a genome-scale metabolic model of Escherichia coli (strain K12 / MC4100 / BW2952). It holds 4 reactions and 2 genes.
The model assigns no subsystems; reactions are grouped by the KEGG pathway of their KEGG reaction, so a group may be only a fragment of its pathway. Arrows are two-way because the pipeline did not curate directions.

1. Donor:hydrogen-peroxide oxidoreductase, EC 1.11.1.21, 1.11.1.7
   4-hydroxycinnamyl alcohol <=> p-hydroxyphenyl lignin  (intracellular)
   Genes: BWG_3611

2. Donor:hydrogen-peroxide oxidoreductase, EC 1.11.1.21, 1.11.1.7
   coniferol <=> guaiacyl lignin  (intracellular)
   Genes: BWG_3611

3. Donor:hydrogen-peroxide oxidoreductase, EC 1.11.1.21, 1.11.1.7
   sinapyl alcohol <=> syringal lignin  (intracellular)
   Genes: BWG_3611

4. beta-D-Glucosyl-2-coumarinate glucohydrolase, EC 3.2.1.21
   H2O + cis-beta-D-glucosyl-2-hydroxycinnamate <=> cis-2-coumarate + D-glucopyranose  (intracellular)
   Genes: BWG_1916